GEM_ADVE_OB3b_pMMO_DC (junwony/OB3b_GEM): Fructose and mannose metabolism
Organism: an organism or community that the file does not name
5 reactions and 5 genes.
The model file names no subsystems; reactions are grouped by the subsystem or pathway that their identifiers have in BiGG, VMH, KEGG or MetaCyc, so a group may be only a fragment of its pathway.

1. GDP-L-fucose:NADP+ 4-oxidoreductase (3,5-epimerizing) (rxn03962_c0), EC 1.1.1.271
   NADP + GDP-L-fucose ⇌ NADPH + H+ + GDP-4-dehydro-D-rhamnose  (cytosol)
   Genes: ADVE02_v2_12153

2. D-Glucitol:NAD+ 2-oxidoreductase (rxn00634_c0), EC 1.1.1.15, 1.1.1.14
   NAD + Sorbitol ⇌ NADH + H+ + D-Fructose  (cytosol)
   Genes: ADVE02_v2_10495

3. D-Mannose 6-phosphate 1,6-phosphomutase (rxn01329_c0), EC 5.4.2.8
   D-mannose-6-phosphate ⇌ D-Mannose1-phosphate  (cytosol)
   Genes: ADVE02_v2_11638

4. GDP:D-mannose-1-phosphate guanylyltransferase (rxn00640_c0), EC 2.7.7.22
   GDP + D-Mannose1-phosphate ⇌ Phosphate + GDP-mannose  (cytosol)
   Genes: ADVE02_v2_10690

5. GDP-mannose 4,6-hydro-lyase (GDP-4-dehydro-6-deoxy-D-mannose-forming) (rxn00642_c0), EC 4.2.1.47
   GDP-mannose → H2O + GDP-4-dehydro-D-rhamnose  (cytosol)
   Genes: ADVE02_v2_11610

Genes: ADVE02_v2_11610, ADVE02_v2_10690, ADVE02_v2_12153, ADVE02_v2_10495, ADVE02_v2_11638